Dioxin degradation - Mycobacterium sp. JS623
KEGG pathway msa00621
Organism: Mycobacterium sp. JS623 (Prokaryotes > Bacteria > Actinomycetota > Mycobacterium)
The steps and any description are KEGG's general ones. This genome's genes are matched to them by orthology.
Class: Metabolism > Xenobiotics biodegradation and metabolism

[Reactions]
  2-Hydroxy-2,4-pentadienoate => 4-Hydroxy-2-oxopentanoate. 2-Hydroxy-2,4-pentadienoate + H2O <=> 4-Hydroxy-2-oxopentanoate (R02601, EC 4.2.1.80). Catalysed by 2-keto-4-pentenoate hydratase: Mycsm_01983, Mycsm_05773, Mycsm_01893.
  4-Hydroxy-2-oxopentanoate => Pyruvate + Acetaldehyde. Acetaldehyde + Pyruvate <=> 4-Hydroxy-2-oxopentanoate (R00750, EC 4.1.3.39). Catalysed by 4-hydroxy 2-oxovalerate aldolase: Mycsm_05771, Mycsm_01981.
  Acetaldehyde => Acetyl-CoA. Acetaldehyde + CoA + NAD+ <=> Acetyl-CoA + NADH + H+ (R00228, EC 1.2.1.10). Catalysed by acetaldehyde dehydrogenase: Mycsm_05772, Mycsm_01982.
  2-Hydroxymuconate <=> gamma-Oxalocrotonate (R03966, EC 5.3.2.6). Catalysed by 4-oxalocrotonate tautomerase: Mycsm_03840.
